Purine synthesis in Treponema denticola ATCC 35404
Subsystem of AGORA2 Treponema denticola ATCC 35404, a genome-scale metabolic model of Treponema denticola ATCC 35404, version 2.01. It holds 11 reactions and 10 genes.

reaction | equation | compartment | EC | gene rule | PMID
ADSL1r: adenylsuccinate lyase | N6-(1,2-Dicarboxyethyl)-AMP <-> AMP + Fumarate | cytosol | 4.3.2.2 | HMPREF9721_RS01440 | -
ADSL2r: adenylosuccinate lyase | (S)-2-[5-Amino-1-(5-phospho-D-ribosyl)imidazole-4-carboxamido]succinate <-> 5-Amino-1-(5-Phospho-D-ribosyl)imidazole-4-carboxamide + Fumarate | cytosol | 4.3.2.2 | HMPREF9721_RS01440 | -
AICART: Phosphoribosylaminoimidazolecarboxamide Formyltransferase | 10-Formyltetrahydrofolate + 5-Amino-1-(5-Phospho-D-ribosyl)imidazole-4-carboxamide <-> 5-Formamido-1-(5-phospho-D-ribosyl)imidazole-4-carboxamide + 5,6,7,8-Tetrahydrofolate | cytosol | 2.1.2.3 | HMPREF9721_RS03025 and HMPREF9721_RS03025 | -
IMPC: IMP Cyclohydrolase | H2O + IMP <-> 5-Formamido-1-(5-phospho-D-ribosyl)imidazole-4-carboxamide | cytosol | 2.1.2.3, 3.5.4.10 | HMPREF9721_RS03025 and HMPREF9721_RS03025 | -
GLUPRT: Glutamine Phosphoribosyldiphosphate Amidotransferase | L-glutamine + H2O + 5-Phospho-alpha-D-ribose 1-diphosphate -> L-glutamate + Diphosphate + 5-Phospho-beta-D-ribosylamine | cytosol | 2.4.2.14 | HMPREF9721_RS05405 | -
PRAGS: phosphoribosylglycinamide synthetase | ATP + Glycine + 5-Phospho-beta-D-ribosylamine -> ADP + N1-(5-Phospho-D-ribosyl)glycinamide + H+ + phosphate | cytosol | 6.3.4.13 | HMPREF9721_RS00350 | -
GARFTi: phosphoribosylglycinamide formyltransferase, irreversible | 10-Formyltetrahydrofolate + N1-(5-Phospho-D-ribosyl)glycinamide -> N2-Formyl-N1-(5-phospho-D-ribosyl)glycinamide + H+ + 5,6,7,8-Tetrahydrofolate | cytosol | 2.1.2.2 | HMPREF9721_RS03030 | -
PRFGS: Phosphoribosylformylglycinamidine Synthase | ATP + N2-Formyl-N1-(5-phospho-D-ribosyl)glycinamide + L-glutamine + H2O -> ADP + 2-(Formamido)-N1-(5-phospho-D-ribosyl)acetamidine + L-glutamate + H+ + phosphate | cytosol | 6.3.5.3 | HMPREF9721_RS00405 and HMPREF9721_RS00995 and unknown gene | -
PRAIS: phosphoribosylaminoimidazole synthase | ATP + 2-(Formamido)-N1-(5-phospho-D-ribosyl)acetamidine -> ADP + 5-amino-1-(5-phospho-D-ribosyl)imidazole + 2 H+ + phosphate | cytosol | 6.3.3.1 | HMPREF9721_RS00345 | -
AIRC4: Phosphoribosylaminoimidazole carboxylase | 5-amino-1-(5-phospho-D-ribosyl)imidazole + ATP + Bicarbonate -> 5-amino-1-(5-phospho-D-ribosyl)imidazole-4-carboxylate + ADP + H+ + phosphate | cytosol | 4.1.1.21 | unknown gene and HMPREF9721_RS10530 | -
PRASCSi: phosphoribosylaminoimidazolesuccinocarboxamide synthase | 5-amino-1-(5-phospho-D-ribosyl)imidazole-4-carboxylate + L-aspartate + ATP -> (S)-2-[5-Amino-1-(5-phospho-D-ribosyl)imidazole-4-carboxamido]succinate + ADP + H+ + phosphate | cytosol | 6.3.2.6 | HMPREF9721_RS10525 | -